One subsystem of Ricinus_communis_SEED_model (dengxiao01/model_contorl), a genome-scale metabolic model of Ricinus communis: 4 reactions and 3 genes.
The model file names no subsystems; reactions are grouped by the subsystem or pathway that their identifiers have in BiGG, VMH, KEGG or MetaCyc, so a group may be only a fragment of its pathway.

1. Malonyl-CoA:4-Coumaroyl-CoA malonyltransferase(cyclizing), EC 2.3.1.74
   3 H+ + 3 Malonyl-CoA + 4-Coumaroyl-CoA -> 4 CoA + 3 CO2 + Isosalipurpol  (cytosol_0)
   Genes: 30131.m006959 or 29904.m002980

2. Malonyl-CoA:4-Coumaroyl-CoA malonyltransferase(cyclizing), EC 2.3.1.74
   3 H+ + 3 Malonyl-CoA + 4-Coumaroyl-CoA -> 4 CoA + 3 CO2 + Isosalipurpol  (nucleus_0)
   Genes: 30131.m006959 or 29904.m002980

3. Malonyl-CoA:4-Coumaroyl-CoA malonyltransferase(cyclizing), EC 2.3.1.74
   3 H+ + 3 Malonyl-CoA + 4-Coumaroyl-CoA -> 4 CoA + 3 CO2 + Isosalipurpol  (endoplasmic_Reticulum_0)
   Genes: 30131.m006959 or 29904.m002980

4. flavonoid,NADPH:oxygen oxidoreductase (3'-hydroxylating), EC 1.14.13.21, 1.14.13.88
   NADPH + O2 + H+ + Naringenin -> H2O + NADP + Eriodictyol  (endoplasmic_Reticulum_0)
   Genes: 30138.m003983

Subsystem: Flavonoid biosynthesis